2-Oxocarboxylic acid metabolism in an organism or community that the file does not name
Subsystem of Model Exported from COBRA Toolbox (emilpaulitz/PCM), a genome-scale metabolic model of an organism or community that the file does not name. It holds 36 reactions and 44 genes.

1. ATP:L-aspartate 4-phosphotransferase (R00480), EC 2.7.2.4
   Adenosine 5-triphosphate + Aspartate -> Adenosine 5-diphosphate + Aspartyl-4-phosphate  (chloroplast)
   Genes: ATJea_1G37890 or ATJea_3G11080 or ATJea_4G26750 or ATJea_5G21200

2. ATP:N-acetyl-L-glutamate 5-phosphotransferase (R02649), EC 2.7.2.8
   Adenosine 5-triphosphate + H+, proton + N-Acetyl-L-glutamate <-> Adenosine 5-diphosphate + N-Acetyl-L-glutamate 5-phosphate  (chloroplast)
   Genes: ATJea_3G52860

3. N-acetyl-L-glutamate-5-semialdehyde:NADP+ 5-oxidoreductase (phosphrylating) (R03443), EC 1.2.1.38
   NADP+ + Orthophosphate + H+, proton + N-Acetyl-L-glutamate 5-semialdehyde <-> NADPH + N-Acetyl-L-glutamate 5-phosphate  (chloroplast)
   Genes: ATJea_2G19800

4. L-Aspartate-4-semialdehyde:NADP+ oxidoreductase (phosphorylating) (R02291), EC 1.2.1.11
   NADP+ + Orthophosphate + Aspartate 4-semialdehyde <-> NADPH + H+, proton + Aspartyl-4-phosphate  (chloroplast)

5. L-Isoleucine:2-oxoglutarate aminotransferase (R02199), EC 2.6.1.42
   alpha-Ketoglutarate, 2-Oxoglutarate + H+, proton + L-Isoleucine <-> Glutamate + (S)-3-Methyl-2-oxopentanoic acid  (chloroplast)
   Genes: ATJea_3G45270

6. L-Aspartate:2-oxoglutarate aminotransferase (R00355), EC 2.6.1.1
   alpha-Ketoglutarate, 2-Oxoglutarate + Aspartate <-> Glutamate + Oxaloacetate  (chloroplast)
   Genes: ATJea_2G21950 or ATJea_4G38860

7. L-Phenylalanine:2-oxoglutarate aminotransferase (R00694), EC 2.6.1.1, 2.6.1.9
   alpha-Ketoglutarate, 2-Oxoglutarate + Phenylalanine <-> Glutamate + Phenylpyruvate  (chloroplast)
   Genes: ATJea_2G21950 or ATJea_4G38860

8. L-Leucine:2-oxoglutarate aminotransferase (R01090), EC 2.6.1.42
   alpha-Ketoglutarate, 2-Oxoglutarate + L-Leucine <-> Glutamate + 4-Methyl-2-oxopentanoate  (chloroplast)
   Genes: ATJea_3G45270

9. L-Valine:2-oxoglutarate aminotransferase (R01214), EC 2.6.1.42
   alpha-Ketoglutarate, 2-Oxoglutarate + L-Valine <-> Glutamate + 3-Methyl-2-oxobutanoate  (chloroplast)
   Genes: ATJea_3G45270

10. N2-Acetyl-L-ornithine:L-glutamate N-acetyltransferase (R02282), EC 2.3.1.35
   Glutamate + H+, proton + N-Acetylornithine -> L-Ornithine + N-Acetyl-L-glutamate  (chloroplast)
   Genes: ATJea_2G36440

11. acetyl-CoA:L-glutamate N-acetyltransferase (R00259), EC 2.3.1.1
   [FA0705] CoA 2:0 [Acetyl coenzyme A] + Glutamate + H+, proton <-> CoA + N-Acetyl-L-glutamate  (chloroplast)
   Genes: At2g37500 or At4g37670 or At2g22910

12. N2-Acetyl-L-ornithine:2-oxoglutarate aminotransferase (R02283), EC 2.6.1.11
   alpha-Ketoglutarate, 2-Oxoglutarate + H+, proton + N-Acetylornithine <-> Glutamate + N-Acetyl-L-glutamate 5-semialdehyde  (chloroplast)
   Genes: ATJea_1G72720

13. acetyl-CoA:3-methyl-2-oxobutanoate C-acetyltransferase (thioester-hydrolysing, carboxymethyl-forming); (R01213), EC 2.3.3.13
   H2O, water + [FA0705] CoA 2:0 [Acetyl coenzyme A] + 3-Methyl-2-oxobutanoate -> CoA + H+, proton + alpha-Isopropylmalate  (chloroplast)
   Genes: ATJea_1G27170 or ATJea_1G66380 or ATJea_5G29820 or ATJea_5G29830

14. 2-Isopropylmalate hydro-lyase (R03968), EC 4.2.1.33
   2 H+, proton + alpha-Isopropylmalate <-> H2O, water + 2-Isopropylmaleate  (chloroplast)
   Genes: ATJea_2G42130 and ATJea_4G20270

15. acetyl-CoA:oxaloacetate C-acetyltransferase (thioester-hydrolysing) (R00351), EC 2.3.3.1, 2.3.3.3, 2.3.3.5, 2.3.3.16
   H2O, water + [FA0705] CoA 2:0 [Acetyl coenzyme A] + Oxaloacetate -> CoA + H+, proton + Citrate  (chloroplast)

16. 3-Isopropylmalate hydro-lyase (R04001), EC 4.2.1.33
   2 H+, proton + (2R,3S)-3-Isopropylmalate <-> H2O, water + 2-Isopropylmaleate  (chloroplast)
   Genes: ATJea_2G42130 and ATJea_4G20270

17. citrate hydro-lyase (cis-aconitate-forming) (R01325), EC 4.2.1.3
   Citrate <-> H2O, water + cis-Aconitate  (chloroplast)
   Genes: ATJea_2G13650

18. isocitrate hydro-lyase (cis-aconitate-forming) (R01900), EC 4.2.1.3
   Isocitrate <-> H2O, water + cis-Aconitate  (chloroplast)
   Genes: ATJea_2G13650

19. (R)-2,3-Dihydroxy-3-methylbutanoate hydro-lyase (R04441), EC 4.2.1.9
   (R)-2,3-dihydroxy-3-methylbutanoate <-> H2O, water + 3-Methyl-2-oxobutanoate  (chloroplast)
   Genes: ATJea_3G33110

20. 2-methylmaleate hydratase; (R03898), EC 4.2.1.35
   H2O, water + 2-Methylmaleate -> D-erythro-3-Methylmalate  (chloroplast)
   Genes: GRMZM5G840002_T02.CDS or GRMZM2G370852_T03.CDS or GRMZM2G010044_T01.CDS or GRMZM2G370852_T01.CDS or GRMZM5G840002_T03.CDS or GRMZM5G840002_T01.CDS
   Note: Evidence and GPR from Uniprot or BRENDA

21. (2R,3S)-3-methylmalate:NAD+ oxidoreductase (R00994), EC 1.1.1.85
   NADH + CO2, carbon dioxide + 2 H+, proton + 2-Oxobutanoate <-> NAD+ + D-erythro-3-Methylmalate  (chloroplast)
   Genes: At5g14200 or At1g31180 or At1g80560

22. rxn05109 (R07399), EC 2.3.3.21
   H2O, water + Pyruvate + [FA0705] CoA 2:0 [Acetyl coenzyme A] + H+, proton -> CoA + (R)-2-Methylmalate  (chloroplast)
   Genes: unknown gene
   Note: Evidence and GPR from Uniprot or BRENDA

23. (R)-2-methylmalate hydro-lyase (2-methylmaleate-forming) (R03896), EC 4.2.1.35
   (R)-2-Methylmalate -> H2O, water + 2-Methylmaleate  (chloroplast)
   Genes: GRMZM5G840002_T02.CDS or GRMZM2G010044_T03.CDS or GRMZM2G370852_T01.CDS or GRMZM2G010044_T02.CDS or GRMZM2G370852_T03.CDS or GRMZM2G010044_T01.CDS or GRMZM2G010044_T04.CDS or GRMZM5G840002_T03.CDS or GRMZM5G840002_T01.CDS
   Note: Evidence and GPR from Uniprot or BRENDA

24. N2-acetyl-L-ornithine amidohydrolase (R00669), EC 3.5.1.14, 3.5.1.16
   H2O, water + N-Acetylornithine -> Acetate + L-Ornithine + H+, proton  (chloroplast)
   Genes: Potri.001G143200 or Potri.003G091100
   Note: Evidence and GPR from Uniprot or BRENDA

25. (2R,3S)-3-isopropylmalate:NAD+ oxidoreductase (R04426), EC 1.1.1.85
   NAD+ + H+, proton + (2R,3S)-3-Isopropylmalate -> NADH + (2S)-2-Isopropyl-3-oxosuccinate  (chloroplast)
   Genes: ATJea_1G72680

26. 2-Oxo-4-methyl-3-carboxypentanoate decarboxylation (R01652), EC 1.1.1.85
   (2S)-2-Isopropyl-3-oxosuccinate -> CO2, carbon dioxide + H+, proton + 4-Methyl-2-oxopentanoate  (chloroplast)
   Genes: ATJea_1G72680

27. (R)-2,3-Dihydroxy-3-methylbutanoate:NADP+ oxidoreductase (isomerizing) (R04440), EC 1.1.1.86
   NADP+ + (R)-2,3-dihydroxy-3-methylbutanoate <-> NADPH + H+, proton + 3-Hydroxy-3-methyl-2-oxobutanoic acid  (chloroplast)
   Genes: ATJea_3G53840

28. (R)-2,3-Dihydroxy-3-methylpentanoate:NADP+ oxidoreductase (isomerizing) (R05068), EC 1.1.1.86
   NADP+ + (R)-2,3-Dihydroxy-3-methylpentanoate <-> NADPH + H+, proton + (R)-3-Hydroxy-3-methyl-2-oxopentanoate  (chloroplast)
   Genes: ATJea_3G53840

29. pyruvate:2-oxobutanoate acetaldehydetransferase (decarboxylating) (R08648), EC 2.2.1.6
   Pyruvate + 2 H+, proton + 2-Oxobutanoate -> CO2, carbon dioxide + (S)-2-Aceto-2-hydroxybutanoate  (chloroplast)
   Genes: ATJea_3G44230

30. (S)-2-Aceto-2-hydroxybutanoate:NADP+ oxidoreductase (isomerizing) (R05069), EC 1.1.1.86
   (S)-2-Aceto-2-hydroxybutanoate <-> (R)-3-Hydroxy-3-methyl-2-oxopentanoate  (chloroplast)
   Genes: ATJea_3G53840

31. Isocitrate:NADP+ oxidoreductase (decarboxylating) (R00267), EC 1.1.1.42
   NADP+ + Isocitrate <-> NADPH + CO2, carbon dioxide + alpha-Ketoglutarate, 2-Oxoglutarate  (chloroplast)

32. 2-oxoglutarate:NAD+ 2-oxidoreductase (CoA-succinylating); (R08549), EC 1.2.1.105
   NAD+ + CoA + alpha-Ketoglutarate, 2-Oxoglutarate -> NADH + CO2, carbon dioxide + Succinyl-CoA  (chloroplast)
   Genes: GRMZM2G152958_T02.CDS or GRMZM2G152958_T01.CDS or GRMZM2G145595_T02.CDS or GRMZM2G145595_T01.CDS or GRMZM2G073774_T01.CDS
   Note: Evidence and GPR from Uniprot or BRENDA

33. citrate hydroxymutase (R01324), EC 4.2.1.3
   Citrate <-> Isocitrate  (chloroplast)
   Genes: ATJea_2G13650

34. (2R,3S)-3-isopropylmalate hydro-lyase (2-isopropylmaleate-forming) (R10170), EC 4.2.1.33
   (2R,3S)-3-Isopropylmalate <-> alpha-Isopropylmalate  (chloroplast)
   Genes: ATJea_2G42130 and ATJea_4G20270

35. (R)-2,3-Dihydroxy-3-methylpentanoate hydro-lyase (R05070), EC 4.2.1.9
   (R)-2,3-Dihydroxy-3-methylpentanoate -> H2O, water + (S)-3-Methyl-2-oxopentanoic acid  (chloroplast)
   Genes: ATJea_3G33110

36. (2R,3S)-3-isopropylmalate:NAD+ oxidoreductase (R10052), EC 1.1.1.85
   NAD+ + (2R,3S)-3-Isopropylmalate -> NADH + CO2, carbon dioxide + 4-Methyl-2-oxopentanoate  (chloroplast)
   Genes: ATJea_1G72680